One subsystem of SRR9220487.asm1 (Gibbons-Lab/2021_microbiome_course_data), a genome-scale metabolic model of an organism or community that the file does not name: 17 reactions and 29 genes.
The model file names no subsystems; reactions are grouped by the subsystem or pathway that their identifiers have in BiGG, VMH, KEGG or MetaCyc, so a group may be only a fragment of its pathway.

1. 4-hydroxy-L-threonine aldolase
   4-Hydroxy-L-threonine ⇌ Glycolaldehyde + Glycine  (cytosol)
   Genes: k141_99_61

2. Glycine hydroxymethyltransferase, reversible, EC 2.1.2.1
   L-Serine + 5,6,7,8-Tetrahydrofolate ⇌ Glycine + H2O + 5,10-Methylenetetrahydrofolate  (cytosol)
   Genes: k141_110_10 or k141_13_90

3. Glycine C-acetyltransferase, EC 2.3.1.29, 2.3.1.37
   Acetyl-CoA + Glycine ⇌ L-2-Amino-3-oxobutanoate + Coenzyme A  (cytosol)
   Genes: k141_124_54

4. (S)-alpha-hydroxyglutarate dehydrogenase, EC 1.1.1.272, 1.1.1.399
   (S)-2-Hydroxyglutarate + Nicotinamide adenine dinucleotide ⇌ 2-Oxoglutarate + H+ + Nicotinamide adenine dinucleotide - reduced  (cytosol)
   Genes: k141_64_75

5. D-serine dehydrogenase
   Nicotinamide adenine dinucleotide phosphate + D-Serine ⇌ 2-Aminomalonate semialdehyde + H+ + Nicotinamide adenine dinucleotide phosphate - reduced  (cytosol)
   Genes: k141_91_141

6. L-serine dehydrogenase, EC 1.1.1.276
   Nicotinamide adenine dinucleotide phosphate + L-Serine ⇌ 2-Aminomalonate semialdehyde + H+ + Nicotinamide adenine dinucleotide phosphate - reduced  (cytosol)
   Genes: k141_91_141

7. Glycerate kinase, EC 2.7.1.165, 2.7.1.31
   ATP + (R)-Glycerate → D-Glycerate 2-phosphate + ADP + H+  (cytosol)
   Genes: k141_153_119 or k141_33_155 or k141_90_9

8. Homoserine dehydrogenase  NADH   irreversible, EC 1.1.1.3
   L-Aspartate 4-semialdehyde + H+ + Nicotinamide adenine dinucleotide - reduced → L-Homoserine + Nicotinamide adenine dinucleotide  (cytosol)
   Genes: k141_18_8

9. Phosphoglycerate dehydrogenase, EC 1.1.1.95
   3-Phospho-D-glycerate + Nicotinamide adenine dinucleotide → 3-Phosphohydroxypyruvate + H+ + Nicotinamide adenine dinucleotide - reduced  (cytosol)
   Genes: k141_123_43 or k141_45_64 or k141_64_75

10. Phosphoserine transaminase, EC 2.6.1.52
   3-Phosphohydroxypyruvate + L-Glutamate → 2-Oxoglutarate + O-Phospho-L-serine  (cytosol)
   Genes: k141_99_27

11. Phosphoserine phosphatase (L-serine), EC 3.1.3.3
   H2O + O-Phospho-L-serine → Phosphate + L-Serine  (cytosol)
   Genes: k141_51_154 or k141_53_90

12. L-serine deaminase, EC 4.3.1.15, 4.3.1.17, 4.3.1.19
   L-Serine → Ammonium + Pyruvate  (cytosol)
   Genes: k141_149_87 or k141_153_139 or k141_33_144 or k141_33_149 or k141_79_51 or k141_94_8 or (k141_149_87 and k141_153_139)

13. Phospho-L-serine phosphatase (periplasmic), EC 3.1.3.3
   H2O + O-Phospho-L-serine → Phosphate + L-Serine  (periplasm)
   Genes: k141_107_83 or k141_119_10

14. Sarcosine oxidase, EC 1.5.3.1
   H2O + O2 + Sarcosine → Formaldehyde + Glycine + Hydrogen peroxide  (cytosol)
   Genes: k141_137_51 or k141_13_93

15. D-serine deaminase, EC 4.3.1.18
   D-Serine → Ammonium + Pyruvate  (cytosol)
   Genes: k141_149_87 or k141_45_32

16. S-2-hydroxyglutarate oxidase
   (S)-2-Hydroxyglutarate + O2 → 2-Oxoglutarate + Hydrogen peroxide  (cytosol)
   Genes: k141_153_6

17. L-threonine dehydrogenase, EC 1.1.1.103
   Nicotinamide adenine dinucleotide + L-Threonine → L-2-Amino-3-oxobutanoate + H+ + Nicotinamide adenine dinucleotide - reduced  (cytosol)
   Genes: k141_123_4 or k141_124_55

Subsystem: Glycine and Serine Metabolism